Lysine biosynthesis in an organism or community that the file does not name
Subsystem of bin37.mdl (vicru93/Community-scale-metabolic-modelling-in-AD), a genome-scale metabolic model of an organism or community that the file does not name. It holds 15 reactions and 17 genes.
The model file names no subsystems; reactions are grouped by the subsystem or pathway that their identifiers have in BiGG, VMH, KEGG or MetaCyc, so a group may be only a fragment of its pathway.

1. (1R,2S)-1-hydroxybutane-1,2,4-tricarboxylate:NAD+ oxidoreductase (decarboxylating) (rxn01419_c0), EC 1.1.1.87, 1.1.1.286
   NAD + Homoisocitrate => NADH + CO2 + 2-Oxoadipate  (cytosol)
   Genes: bin37.fa_assembly.RAST.CDS.2802_mRNA and bin37.fa_assembly.RAST.CDS.233_mRNA and bin37.fa_assembly.RAST.CDS.233 and bin37.fa_assembly.RAST.CDS.2802
   Rhea 11903, 11901; KEGG R01934; MetaNetX MNXR139078, MNXR107239

2. 2-Hydroxybutane-1,2,4-tricarboxylate hydro-lyase (rxn02466_c0), EC 4.2.1.114
   Homocitrate <=> H2O + cis-Homoaconitate  (cytosol)
   Genes: bin37.fa_assembly.RAST.CDS.230 and bin37.fa_assembly.RAST.CDS.230_mRNA
   Rhea 26102, 26104; KEGG R03444; MetaNetX MNXR141287, MNXR108174

3. Homoisocitrate hydro-lyase (rxn03034_c0), EC 4.2.1.114, 4.2.1.36
   Homoisocitrate <=> H2O + cis-Homoaconitate  (cytosol)
   Genes: bin37.fa_assembly.RAST.CDS.230 and bin37.fa_assembly.RAST.CDS.230_mRNA
   Rhea 15488, 15487; KEGG R04371; MetaNetX MNXR138505, MNXR100552

4. L-aspartate-4-semialdehyde hydro-lyase [adding pyruvate and cyclizing; (2S,4S)-4-hydroxy-2,3,4,5-tetrahydrodipicolinate-forming] (rxn40037_c0), EC 4.3.3.7
   Pyruvate + L-Aspartate4-semialdehyde => H2O + H+ + (2S,4S)-4-Hydroxy-2,3,4,5-tetrahydrodipicolinate  (cytosol)
   Genes: bin37.fa_assembly.RAST.CDS.1304 and bin37.fa_assembly.RAST.CDS.1304_mRNA
   KEGG R10147; MetaNetX MNXR113514

5. 2,3,4,5-tetrahydrodipicolinate:NADP+ 4-oxidoreductase (rxn39452_c0)
   H2O + NADP + tetrahydrodipicolinate <=> NADPH + H+ + (2S,4S)-4-Hydroxy-2,3,4,5-tetrahydrodipicolinate  (cytosol)
   Genes: bin37.fa_assembly.RAST.CDS.1305 and bin37.fa_assembly.RAST.CDS.1305_mRNA
   KEGG R04199

6. 2,3,4,5-tetrahydrodipicolinate:NAD+ 4-oxidoreductase (rxn39451_c0), EC 1.17.1.8
   H2O + NAD + tetrahydrodipicolinate <=> NADH + H+ + (2S,4S)-4-Hydroxy-2,3,4,5-tetrahydrodipicolinate  (cytosol)
   Genes: bin37.fa_assembly.RAST.CDS.1305 and bin37.fa_assembly.RAST.CDS.1305_mRNA
   KEGG R04198

7. rxn03012 (rxn03012_c0), EC 3.5.99.-
   L-2-Amino-6-oxopimelate => H2O + H+ + tetrahydrodipicolinate  (cytosol)
   Rhea 24800, 24798; KEGG R04336; MetaNetX MNXR108820, MNXR139271

8. 2,3,4,5-Tetrahydrodipicolinate:NADP+ oxidoreductase (rxn02929_c0), EC 1.3.1.26
   NADP + tetrahydrodipicolinate <=> NADPH + H+ + Dihydrodipicolinate  (cytosol)
   Genes: bin37.fa_assembly.RAST.CDS.1305 and bin37.fa_assembly.RAST.CDS.1305_mRNA
   Rhea 35334; KEGG R04199; MetaNetX MNXR139260, MNXR142020

9. Acetyl-CoA:L-2,3,4,5-tetrahydrodipicolinate N2-acetyltransferase (rxn03030_c0), EC 2.3.1.89
   H2O + Acetyl-CoA + tetrahydrodipicolinate => CoA + L-2-Acetamido-6-oxopimelate  (cytosol)
   Rhea 13086, 13088; KEGG R04364; MetaNetX MNXR138054, MNXR95864

10. Acetyl-L,L-diaminopimelate aminotransferase (rxn03086_c0), EC 2.6.1.-
   L-2-Acetamido-6-oxopimelate + L-Glutamate => N-acetyl-LL-2,6-diaminopimelate + 2-Oxoglutarate  (cytosol)
   Rhea 25318, 25317; KEGG R04467; MetaNetX MNXR95434

11. LL-2,6-diaminoheptanedioate:2-oxoglutarate aminotransferase (rxn07441_c0), EC 2.6.1.83
   2-Oxoglutarate + LL-2,6-Diaminopimelate => H2O + L-Glutamate + H+ + tetrahydrodipicolinate  (cytosol)
   Genes: (bin37.fa_assembly.RAST.CDS.2252_mRNA and bin37.fa_assembly.RAST.CDS.2252) or bin37.fa_assembly.RAST.CDS.433
   Rhea 23991; KEGG R07613; MetaNetX MNXR138205, MNXR97144

12. L-2-Aminoadipate:2-oxoglutarate aminotransferase (rxn01423_c0), EC 2.6.1.39
   L-2-Aminoadipate + 2-Oxoglutarate => L-Glutamate + 2-Oxoadipate  (cytosol)
   Rhea 12604; KEGG R01939; MetaNetX MNXR95160

13. N6-Acetyl-LL-2,6-diaminoheptanedioate amidohydrolase (rxn01972_c0), EC 3.5.1.47
   H2O + N-acetyl-LL-2,6-diaminopimelate => Acetate + LL-2,6-Diaminopimelate  (cytosol)
   Rhea 20408, 20406; KEGG R02733; MetaNetX MNXR97140

14. LL-2,6-Diaminoheptanedioate 2-epimerase (rxn01974_c0), EC 5.1.1.7
   LL-2,6-Diaminopimelate <=> meso-2,6-Diaminopimelate  (cytosol)
   Genes: bin37.fa_assembly.RAST.CDS.696 and bin37.fa_assembly.RAST.CDS.696_mRNA
   Rhea 15396; KEGG R02735; MetaNetX MNXR97143

15. meso-2,6-diaminoheptanedioate carboxy-lyase (L-lysine-forming) (rxn00313_c0), EC 4.1.1.20
   H+ + meso-2,6-Diaminopimelate => CO2 + L-Lysine  (cytosol)
   Genes: bin37.fa_assembly.RAST.CDS.434 and bin37.fa_assembly.RAST.CDS.434_mRNA
   Rhea 15104, 15102; KEGG R00451; MetaNetX MNXR97141

Genes: bin37.fa_assembly.RAST.CDS.2802_mRNA, bin37.fa_assembly.RAST.CDS.233_mRNA, bin37.fa_assembly.RAST.CDS.233, bin37.fa_assembly.RAST.CDS.2802, bin37.fa_assembly.RAST.CDS.696, bin37.fa_assembly.RAST.CDS.696_mRNA, bin37.fa_assembly.RAST.CDS.230, bin37.fa_assembly.RAST.CDS.230_mRNA, bin37.fa_assembly.RAST.CDS.434, bin37.fa_assembly.RAST.CDS.434_mRNA, bin37.fa_assembly.RAST.CDS.2252_mRNA, bin37.fa_assembly.RAST.CDS.2252, bin37.fa_assembly.RAST.CDS.433, bin37.fa_assembly.RAST.CDS.1305, bin37.fa_assembly.RAST.CDS.1305_mRNA, bin37.fa_assembly.RAST.CDS.1304, bin37.fa_assembly.RAST.CDS.1304_mRNA